One subsystem of all_models_refined (auz107/DS_Lab), a genome-scale metabolic model of Klebsiella pneumoniae: 122 reactions and 60 genes.

- 2',3'-Cyclic UMP + H2O -> 3'-UMP + H+ in the periplasm. 2',3'-cyclic-nucleotide phosphodiesterase (UMP) (periplasm) (EC 3.1.4.16), encoded by KPN_04607.
- 3'-UMP + H2O -> Phosphate + Uridine in the periplasm. 3'-nucleotidase (UMP) (periplasm) (EC 3.1.3.6), encoded by KPN_04607.
- 2',3'-Cyclic CMP + H2O -> 3'-cmp + H+ in the periplasm. 2',3'-cyclic-nucleotide phosphodiesterase (CMP) (periplasm) (EC 3.1.4.16), encoded by KPN_04607.
- 3'-cmp + H2O -> Cytidine + Phosphate in the periplasm. 3'-nucleotidase (CMP) (periplasm) (EC 3.1.3.6), encoded by KPN_04607.
- 2',3'-Cyclic AMP + H2O -> 3'-AMP + H+ in the periplasm. 2',3'-cyclic-nucleotide phosphodiesterase (AMP) (periplasm) (EC 3.1.4.16), encoded by KPN_04607.
- 3'-AMP + H2O -> Adenosine + Phosphate in the periplasm. 3'-nucleotidase (AMP) (periplasm) (EC 3.1.3.6), encoded by KPN_04607.
- 2',3'-Cyclic GMP + H2O -> 3'-GMP + H+ in the periplasm. 2',3'-cyclic-nucleotide phosphodiesterase (GMP) (periplasm) (EC 3.1.4.16), encoded by KPN_04607.
- 3'-GMP + H2O -> Guanosine + Phosphate in the periplasm. 3'-nucleotidase (GMP) (periplasm) (EC 3.1.3.6), encoded by KPN_04607.
- AMP + ATP <-> 2 ADP in the cytosol. adenylate kinase (EC 2.7.4.3), encoded by KPN_00456.
- AMP + GTP <-> ADP + GDP in the cytosol. adentylate kinase (GTP) (EC 2.7.4.10, 2.7.4.4), encoded by KPN_00456.
- AMP + ITP <-> ADP + IDP in the cytosol. adentylate kinase (ITP), encoded by KPN_00456.
- ATP -> cAMP + Diphosphate in the cytosol. adenylate cyclase (EC 4.6.1.1), encoded by KPN_04305.
- cAMP + H2O -> AMP + H+ in the cytosol. 3',5'-cyclic-nucleotide phosphodiesterase (EC 3.1.4.17, 3.1.4.53), encoded by KPN_02455.
- ADPribose + H2O -> AMP + 2 H+ + alpha-D-Ribose 5-phosphate in the cytosol. ADPribose diphosphatase (EC 3.6.1.13), encoded by KPN_03768.
- AMP + H2O -> Adenine + alpha-D-Ribose 5-phosphate in the cytosol. AMP nucleosidase (EC 3.2.2.4), encoded by KPN_02445.
- Adenine + 5-Phospho-alpha-D-ribose 1-diphosphate -> AMP + Diphosphate in the cytosol. adenine phosphoribosyltransferase (EC 2.4.2.7, 2.4.2.8), encoded by KPN_00451.
- Adenosine + Phosphate <-> Adenine + alpha-D-Ribose 1-phosphate in the cytosol. purine-nucleoside phosphorylase (Adenosine) (EC 2.4.2.1), encoded by KPN_04840.
- Deoxyadenosine + Phosphate <-> 2-Deoxy-D-ribose 1-phosphate + Adenine in the cytosol. purine-nucleoside phosphorylase (Deoxyadenosine) (EC 2.4.2.1), encoded by KPN_04840.
- Deoxyuridine + Phosphate <-> 2-Deoxy-D-ribose 1-phosphate + Uracil in the cytosol. deoxyuridine phosphorylase (EC 2.4.2.1, 2.4.2.2, 2.4.2.3), encoded by KPN_04840 or KPN_04838.
- Deoxyguanosine + Phosphate <-> 2-Deoxy-D-ribose 1-phosphate + Guanine in the cytosol. purine-nucleoside phosphorylase (Deoxyguanosine) (EC 2.4.2.1, 2.4.2.4), encoded by KPN_04840.
- Deoxyinosine + Phosphate <-> 2-Deoxy-D-ribose 1-phosphate + Hypoxanthine in the cytosol. purine-nucleoside phosphorylase (Deoxyinosine) (EC 2.4.2.1, 2.4.2.4), encoded by KPN_04840.
- Phosphate + Thymidine <-> 2-Deoxy-D-ribose 1-phosphate + Thymine in the cytosol. thymidine phosphorylase (EC 2.4.2.2, 2.4.2.4), encoded by KPN_04838.
- Hypoxanthine + 5-Phospho-alpha-D-ribose 1-diphosphate -> IMP + Diphosphate in the cytosol. hypoxanthine phosphoribosyltransferase (Hypoxanthine) (EC 2.4.2.8), encoded by KPN_00250 or KPN_00133.
- H2O + IMP -> Inosine + Phosphate in the cytosol. 5'-nucleotidase (IMP) (EC 3.1.3.5, 3.1.3.99), encoded by KPN_03106.
- H2O + Inosine -> Hypoxanthine + D-Ribose in the cytosol. Inosine hydrolase (EC 3.2.2.1, 3.2.2.2, 3.2.2.8), encoded by KPN_00025.
- Inosine + Phosphate <-> Hypoxanthine + alpha-D-Ribose 1-phosphate in the cytosol. purine-nucleoside phosphorylase (Inosine) (EC 2.4.2.1, 2.4.2.15), encoded by KPN_04840.
- Guanosine + Phosphate <-> Guanine + alpha-D-Ribose 1-phosphate in the cytosol. purine-nucleoside phosphorylase (Guanosine) (EC 2.4.2.1, 2.4.2.15), encoded by KPN_04840.
- Guanine + H+ + H2O -> Ammonium + Xanthine in the cytosol. guanine deaminase (EC 3.5.4.3), encoded by KPN_01791.
- 5-Phospho-alpha-D-ribose 1-diphosphate + Xanthine -> Diphosphate + Xanthosine 5'-phosphate in the cytosol. xanthine phosphoribosyltransferase (EC 2.4.2.22, 2.4.2.8), encoded by KPN_00250.
- H2O + Xanthosine 5'-phosphate -> Phosphate + Xanthosine in the cytosol. 5'-nucleotidase (XMP) (EC 3.1.3.5), encoded by KPN_03106.
- H2O + Xanthosine -> D-Ribose + Xanthine in the cytosol. Xanthosine hydrolase (EC 3.2.2.1), encoded by KPN_00025.
- Guanine + 5-Phospho-alpha-D-ribose 1-diphosphate -> GMP + Diphosphate in the cytosol. guanine phosphoribosyltransferase (EC 2.4.2.22, 2.4.2.7, 2.4.2.8), encoded by KPN_00133 or KPN_00250.
- ATP + GMP <-> ADP + GDP in the cytosol. guanylate kinase (GMP:ATP) (EC 2.7.4.8), encoded by KPN_03996.
- GMP + H2O -> Guanosine + Phosphate in the cytosol. 5'-nucleotidase (GMP) (EC 3.1.3.5), encoded by KPN_03106.
- ATP + Guanosine -> ADP + GMP + H+ in the cytosol. guanosine kinase (EC 2.7.1.73), encoded by KPN_00458.
- Phosphate + Uridine <-> alpha-D-Ribose 1-phosphate + Uracil in the cytosol. pyrimidine-nucleoside phosphorylase (uracil) (EC 2.4.2.2, 2.4.2.3), encoded by KPN_04327.
- 5-Phospho-alpha-D-ribose 1-diphosphate + Uracil -> Diphosphate + UMP in the cytosol. uracil phosphoribosyltransferase (EC 2.4.2.9), encoded by KPN_02821.
- H2O + UMP -> Phosphate + Uridine in the cytosol. 5'-nucleotidase (UMP) (EC 3.1.3.5), encoded by KPN_04830 or KPN_03106.
- GTP + Uridine -> GDP + H+ + UMP in the cytosol. uridine kinase (GTP:Uridine) (EC 2.7.1.48), encoded by KPN_02519.
- ATP + UMP <-> ADP + UDP in the cytosol. UMP kinase (EC 2.7.4.14, 2.7.4.22, 2.7.4.4), encoded by KPN_00937 or KPN_00184.
- ATP + Inosine -> ADP + H+ + IMP in the cytosol. insosine kinase (EC 2.7.1.73), encoded by KPN_00458.
- P1,P4-Bis(5'-adenosyl) tetraphosphate + H2O -> 2 ADP + 2 H+ in the cytosol. Ap4A hydrolase (EC 3.6.1.41), encoded by KPN_00046.
- P1,P5-Bis(5'-adenosyl) pentaphosphate + H2O -> ADP + ATP + 2 H+ in the cytosol. Ap5A hydrolase (EC 3.6.1.61), encoded by KPN_00046.
- Cytosine + H+ + H2O -> Ammonium + Uracil in the cytosol. Cytosine deaminase (EC 3.5.4.1), encoded by KPN_03751 or KPN_00632.
- ATP + CMP <-> ADP + CDP in the cytosol. cytidylate kinase (CMP) (EC 2.7.4.14, 2.7.4.25), encoded by KPN_00937.
- ATP + CDP <-> ADP + CTP in the cytosol. nucleoside-diphosphate kinase (ATP:CDP) (EC 2.7.4.6), encoded by KPN_02848 or KPN_00456.
- CTP + H2O -> CDP + H+ + Phosphate in the cytosol. nucleoside-triphosphatase (CTP) (EC 3.6.1.15, 3.6.1.5), encoded by KPN_04558.
- CDP + Reduced thioredoxin -> dCDP + H2O + Oxidized thioredoxin in the cytosol. ribonucleoside-diphosphate reductase (CDP) (EC 1.17.4.1), encoded by KPN_02642 and KPN_02643 and KPN_02905 or KPN_02642 and KPN_04282 and KPN_02643.
- ATP + dCMP <-> ADP + dCDP in the cytosol. cytidylate kinase (dCMP) (EC 2.7.4.13, 2.7.4.14, 2.7.4.25), encoded by KPN_00937.
- ATP + dCDP <-> ADP + dCTP in the cytosol. nucleoside-diphosphate kinase (ATP:dCDP) (EC 2.7.4.6), encoded by KPN_02848 or KPN_00456.
- dCTP + H+ + H2O -> dUTP + Ammonium in the cytosol. dCTP deaminase (EC 3.5.4.13), encoded by KPN_02518.
- dUTP + H2O -> dUMP + H+ + Diphosphate in the cytosol. dUTP diphosphatase (EC 3.6.1.-, 3.6.1.23, 3.6.1.9), encoded by KPN_02657 or KPN_03980.
- dUMP + H2O -> Deoxyuridine + Phosphate in the cytosol. 5'-nucleotidase (dUMP) (EC 3.1.3.5, 3.1.3.89), encoded by KPN_02681 or KPN_03106 or KPN_04830.
- ATP + Deoxyuridine -> ADP + dUMP + H+ in the cytosol. deoxyuridine kinase (ATP:Deoxyuridine) (EC 2.7.1.145, 2.7.1.21), encoded by KPN_02200.
- dUMP + 5,10-Methylenetetrahydrofolate -> 7,8-Dihydrofolate + dTMP in the cytosol. thymidylate synthase (EC 2.1.1.45), encoded by KPN_03236.
- ATP + dTMP <-> ADP + dTDP in the cytosol. dTMP kinase (EC 2.7.4.12, 2.7.4.13, 2.7.4.9), encoded by KPN_01096.
- ATP + dTDP <-> ADP + dTTP in the cytosol. nucleoside-diphosphate kinase (ATP:dTDP) (EC 2.7.4.6), encoded by KPN_00456 or KPN_02848.
- dTTP + H2O -> dTMP + H+ + Diphosphate in the cytosol. Nucleoside triphosphate pyrophosphorylase (dttp) (EC 3.6.1.19, 3.6.1.9), encoded by KPN_02657 or KPN_03125.
- dTMP + H2O -> Phosphate + Thymidine in the cytosol. 5'-nucleotidase (dTMP) (EC 3.1.3.35, 3.1.3.5, 3.1.3.89), encoded by KPN_03106 or KPN_02681 or KPN_04830.
- ATP + Thymidine -> ADP + dTMP + H+ in the cytosol. thymidine kinase (ATP:thymidine) (EC 2.7.1.145, 2.7.1.21), encoded by KPN_02200.
- ATP + dUMP <-> ADP + dUDP in the cytosol. uridylate kinase (dUMP) (EC 2.7.4.13, 2.7.4.4, 2.7.4.9), encoded by KPN_00184.
- ATP + dUDP <-> ADP + dUTP in the cytosol. nucleoside-diphosphate kinase (ATP:dUDP) (EC 2.7.4.6), encoded by KPN_00456 or KPN_02848.
- dCTP + H2O -> dCMP + H+ + Diphosphate in the cytosol. Nucleoside triphosphate pyrophosphorylase (dctp) (EC 3.6.1.12, 3.6.1.65, 3.6.1.9), encoded by KPN_03125 or KPN_01211 or KPN_02657.
- dCMP + H2O -> Deoxycytidine + Phosphate in the cytosol. 5'-nucleotidase (dCMP) (EC 3.1.3.5, 3.1.3.89), encoded by KPN_03106 or KPN_02681.
- Deoxycytidine + H+ + H2O -> Deoxyuridine + Ammonium in the cytosol. deoxycytidine deaminase (EC 3.5.4.5), encoded by KPN_02584.
- CDP + glutaredoxin (reduced) -> dCDP + glutaredoxin (oxidized) + H2O in the cytosol. ribonucleoside-diphosphate reductase (CDP) (glutaredoxin), encoded by KPN_03006 and KPN_03007 and KPN_03954 or KPN_03006 and KPN_03007 and KPN_00880 or KPN_03006 and KPN_01992 and KPN_03007.
- CTP + H2O -> CMP + H+ + Diphosphate in the cytosol. Nucleoside triphosphate pyrophosphorylase (ctp) (EC 3.6.1.65, 3.6.1.8, 3.6.1.9), encoded by KPN_03125 or KPN_01211.
- CTP + flavodoxin (reduced) -> dCTP + flavodoxin (oxidized) + H2O in the cytosol. ribonucleoside-triphosphate reductase (CTP) (flavodoxin), encoded by KPN_04646 and KPN_03323 or KPN_00707 and KPN_04646 and KPN_04002 and KPN_04645 or KPN_03323 and KPN_04646 and KPN_04002 and KPN_04645 or KPN_04646 and KPN_00707.
- P1,P4-Bis(5'-guanosyl) tetraphosphate + H2O -> 2 GDP + 2 H+ in the cytosol. Gp4G hydrolase, encoded by KPN_00046.
- ATP + GDP <-> ADP + GTP in the cytosol. nucleoside-diphosphate kinase (ATP:GDP) (EC 2.7.4.6), encoded by KPN_02848 or KPN_00456.
- ATP + UDP <-> ADP + UTP in the cytosol. nucleoside-diphosphate kinase (ATP:UDP) (EC 2.7.4.6), encoded by KPN_00456 or KPN_02848.
- H2O + UTP -> H+ + Diphosphate + UMP in the cytosol. Nucleoside triphosphate pyrophosphorylase (utp) (EC 3.6.1.8, 3.6.1.9), encoded by KPN_03125.
- flavodoxin (reduced) + UTP -> dUTP + flavodoxin (oxidized) + H2O in the cytosol. ribonucleoside-triphosphate reductase (UTP) (flavodoxin), encoded by KPN_00707 and KPN_04646 and KPN_04002 and KPN_04645 or KPN_04646 and KPN_03323 or KPN_04646 and KPN_00707 or KPN_03323 and KPN_04646 and KPN_04002 and KPN_04645.
- ATP + H+ + Nicotinate D-ribonucleotide <-> Deamino-NAD+ + Diphosphate in the cytosol. nicotinate-nucleotide adenylyltransferase (EC 2.7.7.1, 2.7.7.18), encoded by KPN_00671.
- H2O + Xanthosine 5'-phosphate -> Phosphate + Xanthosine in the periplasm. 5'-nucleotidase (XMP) (EC 3.1.3.5), encoded by KPN_04442 or KPN_00461.
- H2O + IMP -> Inosine + Phosphate in the periplasm. 5'-nucleotidase (IMP) (EC 3.1.3.5, 3.1.3.99), encoded by KPN_04442 or KPN_00461.
- dIMP + H2O -> Deoxyinosine + Phosphate in the periplasm. 5'-nucleotidase (dIMP) (periplasm), encoded by KPN_04442 or KPN_00461.
- dUMP + H2O -> Deoxyuridine + Phosphate in the periplasm. 5'-nucleotidase (dUMP) (EC 3.1.3.5, 3.1.3.89), encoded by KPN_04442 or KPN_00461.
- H2O + UMP -> Phosphate + Uridine in the periplasm. 5'-nucleotidase (UMP) (EC 3.1.3.5), encoded by KPN_04442 or KPN_00461.
- dCMP + H2O -> Deoxycytidine + Phosphate in the periplasm. 5'-nucleotidase (dCMP) (EC 3.1.3.5, 3.1.3.89), encoded by KPN_00461 or KPN_04442.
- CMP + H2O -> Cytidine + Phosphate in the cytosol. 5'-nucleotidase (CMP) (EC 3.1.3.5, 3.1.3.91), encoded by KPN_03106.
- Cytidine + H+ + H2O -> Ammonium + Uridine in the cytosol. cytidine deaminase (EC 3.5.4.5), encoded by KPN_02584.
- Cytidine + GTP -> CMP + GDP + H+ in the cytosol. cytidine kinase (GTP) (EC 2.7.1.213, 2.7.1.48), encoded by KPN_02519.
- CMP + H2O -> Cytidine + Phosphate in the periplasm. 5'-nucleotidase (CMP) (EC 3.1.3.5, 3.1.3.91), encoded by KPN_00461 or KPN_04442.
- dTMP + H2O -> Phosphate + Thymidine in the periplasm. 5'-nucleotidase (dTMP) (EC 3.1.3.35, 3.1.3.5, 3.1.3.89), encoded by KPN_00461 or KPN_04442.
- dAMP + H2O -> Deoxyadenosine + Phosphate in the periplasm. 5'-nucleotidase (dAMP) (EC 3.1.3.5, 3.1.3.89), encoded by KPN_00461 or KPN_04442.
- AMP + H2O -> Adenosine + Phosphate in the cytosol. 5'-nucleotidase (AMP) (EC 3.1.3.5), encoded by KPN_03106.
- Adenosine + H+ + H2O -> Inosine + Ammonium in the cytosol. Adenosine deaminase (EC 3.5.4.4), encoded by KPN_01958.
- Adenosine + ATP -> ADP + AMP + H+ in the cytosol. adenosine kinase (EC 2.7.1.20, 2.7.1.74), encoded by KPN_00456.
- AMP + H2O -> Adenosine + Phosphate in the periplasm. 5'-nucleotidase (AMP) (EC 3.1.3.5), encoded by KPN_00461 or KPN_04442.
- dGMP + H2O -> Deoxyguanosine + Phosphate in the periplasm. 5'-nucleotidase (dGMP) (EC 3.1.3.5, 3.1.3.89), encoded by KPN_04442 or KPN_00461.
- GMP + H2O -> Guanosine + Phosphate in the periplasm. 5'-nucleotidase (GMP) (EC 3.1.3.5), encoded by KPN_00461 or KPN_04442.
- ATP + H2O -> ADP + H+ + Phosphate in the cytosol. nucleoside-triphosphatase (ATP) (EC 3.6.1.15, 3.6.1.3, 3.6.1.5), encoded by KPN_04558.
- H2O + ITP -> H+ + IDP + Phosphate in the cytosol. nucleoside-triphosphatase (ITP) (EC 3.6.1, 3.6.1.5), encoded by KPN_04849 or KPN_04558.
- dITP + H2O -> dIDP + H+ + Phosphate in the cytosol. nucleoside-triphosphatase (dITP), encoded by KPN_04849.
- H2O + XTP -> H+ + Phosphate + XDP in the cytosol. nucleoside-triphosphatase (XTP) (EC 3.6.1), encoded by KPN_04849.
- GTP + H2O -> GDP + H+ + Phosphate in the cytosol. nucleoside-triphosphatase (GTP) (EC 3.6.1.15, 3.6.1.5, 3.6.5.1), encoded by KPN_04558.
- dITP + H2O -> dIMP + H+ + Diphosphate in the cytosol. Nucleoside triphosphate pyrophosphorylase (ditp) (EC 3.6.1.-, 3.6.1.66), encoded by KPN_03388.
- dIMP + H2O -> Deoxyinosine + Phosphate in the cytosol. 5'-nucleotidase (dIMP), encoded by KPN_02681 or KPN_03106.
- H2O + XTP -> H+ + Diphosphate + Xanthosine 5'-phosphate in the cytosol. Nucleoside triphosphate pyrophosphorylase (xtp) (EC 3.6.1.-, 3.6.1.66), encoded by KPN_03388.
- GTP + H2O -> GMP + H+ + Diphosphate in the cytosol. Nucleoside triphosphate pyrophosphorylase (gtp) (EC 3.6.1.-, 3.6.1.8, 3.6.1.9), encoded by KPN_03125 or KPN_00103.
- ATP + H2O -> AMP + H+ + Diphosphate in the cytosol. Nucleoside triphosphate pyrophosphorylase (atp) (EC 3.6.1.8, 3.6.1.9), encoded by KPN_03125.
- H2O + ITP -> H+ + IMP + Diphosphate in the cytosol. Nucleoside triphosphate pyrophosphorylase (itp) (EC 3.6.1.-, 3.6.1.8, 3.6.1.9), encoded by KPN_03388.
- GTP + H2O -> Guanosine + Inorganic triphosphate in the cytosol. Nucleoside triphosphate tripolyhydrolase, encoded by KPN_00175.
- ADP + Reduced thioredoxin -> dADP + H2O + Oxidized thioredoxin in the cytosol. ribonucleoside-diphosphate reductase (ADP) (EC 1.17.4.1), encoded by KPN_02642 and KPN_04282 and KPN_02643 or KPN_02642 and KPN_02643 and KPN_02905.
- ATP + dAMP <-> ADP + dADP in the cytosol. deoxyadenylate kinase (EC 2.7.4.11, 2.7.4.13, 2.7.4.3), encoded by KPN_00456.
- ATP + dADP <-> ADP + dATP in the cytosol. nucleoside-diphosphate kinase (ATP:dADP) (EC 2.7.4.6), encoded by KPN_02848 or KPN_00456.
- dATP + H2O -> dAMP + H+ + Diphosphate in the cytosol. Nucleoside triphosphate pyrophosphorylase (datp) (EC 3.6.1.19, 3.6.1.9), encoded by KPN_02379 or KPN_03125.
- dAMP + H2O -> Deoxyadenosine + Phosphate in the cytosol. 5'-nucleotidase (dAMP) (EC 3.1.3.5, 3.1.3.89), encoded by KPN_03106 or KPN_02681.
- Deoxyadenosine + H+ + H2O -> Deoxyinosine + Ammonium in the cytosol. Deoxyadenosine deaminase (EC 3.5.4.4), encoded by KPN_01958.
- ADP + glutaredoxin (reduced) -> dADP + glutaredoxin (oxidized) + H2O in the cytosol. ribonucleoside-diphosphate reductase (ADP) (glutaredoxin), encoded by KPN_03007 and KPN_03006 and KPN_00880 or KPN_03006 and KPN_03007 and KPN_01992 or KPN_03006 and KPN_03007 and KPN_03954.
- GDP + Reduced thioredoxin -> dGDP + H2O + Oxidized thioredoxin in the cytosol. ribonucleoside-diphosphate reductase (GDP) (EC 1.17.4.1), encoded by KPN_02642 and KPN_02643 and KPN_02905 or KPN_02642 and KPN_04282 and KPN_02643.
- ATP + dGMP <-> ADP + dGDP in the cytosol. deoxyguanylate kinase (dGMP:ATP) (EC 2.7.4.12, 2.7.4.13, 2.7.4.8), encoded by KPN_03996.
- ATP + dGDP <-> ADP + dGTP in the cytosol. nucleoside-diphosphate kinase (ATP:dGDP) (EC 2.7.4.6), encoded by KPN_00456 or KPN_02848.
- dGTP + H2O -> dGMP + H+ + Diphosphate in the cytosol. Nucleoside triphosphate pyrophosphorylase (dgtp) (EC 3.6.1.-, 3.6.1.19, 3.6.1.9), encoded by KPN_03125 or KPN_00103.
- dGMP + H2O -> Deoxyguanosine + Phosphate in the cytosol. 5'-nucleotidase (dGMP) (EC 3.1.3.5, 3.1.3.89), encoded by KPN_03106 or KPN_02681.
- dGTP + H2O -> Deoxyguanosine + Inorganic triphosphate in the cytosol. Nucleoside triphosphate tripolyhydrolase (EC 3.1.5.1), encoded by KPN_00175.
- GDP + glutaredoxin (reduced) -> dGDP + glutaredoxin (oxidized) + H2O in the cytosol. ribonucleoside-diphosphate reductase (GDP) (glutaredoxin), encoded by KPN_03006 and KPN_03007 and KPN_00880 or KPN_03007 and KPN_03006 and KPN_01992 or KPN_03006 and KPN_03007 and KPN_03954.
- Reduced thioredoxin + UDP -> dUDP + H2O + Oxidized thioredoxin in the cytosol. ribonucleoside-diphosphate reductase (UDP) (EC 1.17.4.1), encoded by KPN_02642 and KPN_04282 and KPN_02643 or KPN_02642 and KPN_02643 and KPN_02905.
- glutaredoxin (reduced) + UDP -> dUDP + glutaredoxin (oxidized) + H2O in the cytosol. ribonucleoside-diphosphate reductase (UDP) (glutaredoxin), encoded by KPN_03007 and KPN_03006 and KPN_03954 or KPN_03006 and KPN_03007 and KPN_00880 or KPN_03006 and KPN_03007 and KPN_01992.
- ATP + flavodoxin (reduced) -> dATP + flavodoxin (oxidized) + H2O in the cytosol. ribonucleoside-triphosphate reductase (ATP) (flavodoxin), encoded by KPN_00707 and KPN_04646 and KPN_04002 and KPN_04645 or KPN_03323 and KPN_04646 and KPN_04002 and KPN_04645 or KPN_04646 and KPN_03323 or KPN_04646 and KPN_00707.
- flavodoxin (reduced) + GTP -> dGTP + flavodoxin (oxidized) + H2O in the cytosol. ribonucleoside-triphosphate reductase (GTP) (flavodoxin), encoded by KPN_00707 and KPN_04646 and KPN_04002 and KPN_04645 or KPN_04646 and KPN_03323 or KPN_04646 and KPN_00707 or KPN_03323 and KPN_04646 and KPN_04002 and KPN_04645.

Genes: KPN_04607, KPN_01958, KPN_00456, KPN_04305, KPN_03768, KPN_00451, KPN_02445, KPN_00046, KPN_03751, KPN_00632, KPN_02584, KPN_02519, KPN_00937, KPN_02518, KPN_03996, KPN_01096, KPN_02200, KPN_04840, KPN_04838, KPN_02657, KPN_03980, KPN_00458, KPN_01791, KPN_00133, KPN_00250, KPN_00025, KPN_02848, KPN_00671, KPN_02681, KPN_03106, KPN_04830, KPN_04442, KPN_00461, KPN_04558, KPN_04849, KPN_03125, KPN_00103, KPN_03388, KPN_01211, KPN_02379, KPN_00175, KPN_02455, KPN_04327, KPN_02642, KPN_04282, KPN_02643, KPN_02905, KPN_03007, KPN_03006, KPN_00880, KPN_01992, KPN_03954, KPN_00707, KPN_04646, KPN_04002, KPN_04645, KPN_03323, KPN_03236, KPN_00184, KPN_02821

Subsystem: Nucleotide Salvage Pathway